SRR9222322.asm1 (Gibbons-Lab/2021_microbiome_course_data): Energy Production and Conversion
Organism: an organism or community that the file does not name
4 reactions and 3 genes.
The model file names no subsystems; reactions are grouped by the subsystem or pathway that their identifiers have in BiGG, VMH, KEGG or MetaCyc, so a group may be only a fragment of its pathway.

- H2O + Salicin 6-phosphate <-> 2-(Hydroxymethyl)phenol + Beta D glucose 6 phosphate in the cytosol. Salicin 6-phosphate glucohydrolase, encoded by k141_71_46.
- Glyceraldehyde 3-phosphate + NAD+ + Phosphate -> 3-Phospho-D-glyceroyl phosphate + NADH + H+ in the cytosol. Glyceraldehyde-3-phosphate dehydrogenase, encoded by k141_36_1.
- ATP + Sedoheptulose 7-phosphate -> ADP + Sedoheptulose 1,7-bisphosphate + H+ in the cytosol. Phosphofructokinase (s7p), encoded by k141_29_3.
- FAD + 2 H+ + Menaquinone 7 + Succinate -> FADH2 + Fumarate + Menaquinol 7 in the cytosol. Succinate dehydrogenase dehydrogenase (menaquinone 8 as acceptor), no gene assigned.

Genes: k141_71_46, k141_36_1, k141_29_3